AGORA2 Escherichia coli MP021017 12: Transport, periplasmatic (part 5 of 6)
Organism: Escherichia coli MP021017 12
1151 reactions.

- Mn2+ [extracellular space] <=> Mn2+ [periplasm]. Mn2+ diffusion extracellular to periplasm, no gene assigned.
- H+ [periplasm] + Mn2+ [periplasm] => H+ [cytosol] + Mn2+ [cytosol]. manganese transport in via proton symport, periplasmatic, no gene assigned.
- D-Mannitol [extracellular space] <=> D-Mannitol [periplasm]. D-Mannitol diffusion extracellular to periplasm, no gene assigned.
- D-Mannitol [periplasm] + Phosphoenolpyruvate [cytosol] => D-Mannitol 1-phosphate [cytosol] + Pyruvate [cytosol]. mannitol transport via PEP:Pyr PTS, periplasmatic, no gene assigned.
- 3-(n-Morpholino)Propanesulfonic Acid [extracellular space] <=> 3-(n-Morpholino)Propanesulfonic Acid [periplasm]. 3-(n-Morpholino)Propanesulfonic Acid diffusion extracellular to periplasm, no gene assigned.
- ATP [cytosol] + H2O [cytosol] + 3-(n-Morpholino)Propanesulfonic Acid [periplasm] => ADP [cytosol] + H+ [cytosol] + 3-(n-Morpholino)Propanesulfonic Acid [cytosol] + phosphate [cytosol]. MOPS transport via ABC system, periplasmatic, no gene assigned.
- Menaquinone 7 [cytosol] => Menaquinone 7 [periplasm]. Menaquinone 7 secretion, periplasmatic, no gene assigned.
- Menaquinone 7 [extracellular space] <=> Menaquinone 7 [periplasm]. Menaquinone 7 diffusion extracellular to periplasm, no gene assigned.
- Morphine 3-Glucuronide [extracellular space] <=> Morphine 3-Glucuronide [periplasm]. Morphine 3-Glucuronide diffusion extracellular to periplasm, no gene assigned.
- H+ [periplasm] + Morphine 3-Glucuronide [periplasm] => H+ [cytosol] + Morphine 3-Glucuronide [cytosol]. Glucuronate transport in via proton symport Morphine 3-Glucuronide, periplasmatic, no gene assigned.
- Morphine 6-Glucuronide [extracellular space] <=> Morphine 6-Glucuronide [periplasm]. Morphine 6-Glucuronide diffusion extracellular to periplasm, no gene assigned.
- H+ [periplasm] + Morphine 6-Glucuronide [periplasm] => H+ [cytosol] + Morphine 6-Glucuronide [cytosol]. Glucuronate transport in via proton symport Morphine 6-Glucuronide, periplasmatic, no gene assigned.
- Morphine [cytosol] => Morphine [periplasm]. beta-glucuronidase reaction product export Morphine, periplasmatic, no gene assigned.
- Morphine [extracellular space] <=> Morphine [periplasm]. Morphine diffusion extracellular to periplasm, no gene assigned.
- methanesulfonate [extracellular space] <=> methanesulfonate [periplasm]. methanesulfonate diffusion extracellular to periplasm, no gene assigned.
- ATP [cytosol] + H2O [cytosol] + methanesulfonate [periplasm] => ADP [cytosol] + H+ [cytosol] + methanesulfonate [cytosol] + phosphate [cytosol]. methanesulfonate transport via ABC system (periplasm), periplasmatic, no gene assigned.
- 5-Methyltetrahydrofolate [cytosol] => 5-Methyltetrahydrofolate [periplasm]. Transport of Thf, Extracellular , periplasmatic, no gene assigned.
- Metronidazole Beta-D-Glucuronide [extracellular space] <=> Metronidazole Beta-D-Glucuronide [periplasm]. Metronidazole Beta-D-Glucuronide diffusion extracellular to periplasm, no gene assigned.
- H+ [periplasm] + Metronidazole Beta-D-Glucuronide [periplasm] => H+ [cytosol] + Metronidazole Beta-D-Glucuronide [cytosol]. Glucuronate transport in via proton symport Metronidazole Beta-D-Glucuronide, periplasmatic, no gene assigned.
- Metronidazole [cytosol] => Metronidazole [periplasm]. beta-glucuronidase reaction product export Metronidazole, periplasmatic, no gene assigned.
- Metronidazole [extracellular space] <=> Metronidazole [periplasm]. Metronidazole diffusion extracellular to periplasm, no gene assigned.
- Sodium [extracellular space] <=> Sodium [periplasm]. Sodium diffusion extracellular to periplasm, no gene assigned.
- H+ [cytosol] + Nicotinate [cytosol] <=> H+ [periplasm] + Nicotinate [periplasm]. Nicotinic acid transport by proton symport reversible, periplasmatic, no gene assigned.
- Nicotinate [extracellular space] <=> Nicotinate [periplasm]. Nicotinate diffusion extracellular to periplasm, no gene assigned.
- H+ [periplasm] + Sodium [cytosol] <=> H+ [cytosol] + Sodium [periplasm]. Sodium Proton Antiporter (H:Na Is 1:1), periplasmatic, no gene assigned.
- H+ [cytosol] + Nicotinamide [cytosol] <=> H+ [periplasm] + Nicotinamide [periplasm]. Nicotinamide transport by proton symport reversible, periplasmatic, no gene assigned.
- Nicotinamide [extracellular space] <=> Nicotinamide [periplasm]. Nicotinamide diffusion extracellular to periplasm, no gene assigned.
- Nitrosochloramphenicol [extracellular space] <=> Nitrosochloramphenicol [periplasm]. Nitrosochloramphenicol diffusion extracellular to periplasm, no gene assigned.
- Ammonium [periplasm] <=> Ammonium [cytosol]. Transport of Ammonium ion, periplasmatic, no gene assigned.
- Ammonium [extracellular space] <=> Ammonium [periplasm]. Ammonium diffusion extracellular to periplasm, no gene assigned.
- NMN [extracellular space] <=> NMN [periplasm]. NMN diffusion extracellular to periplasm, no gene assigned.
- NMN [periplasm] => NMN [cytosol]. NMN permease, periplasmatic, no gene assigned.
- Nitrite [extracellular space] <=> Nitrite [periplasm]. Nitrite diffusion extracellular to periplasm, no gene assigned.
- H+ [periplasm] + Nitrite [periplasm] => H+ [cytosol] + Nitrite [cytosol]. nitrite transport in via proton symport, irreversible, periplasmatic, no gene assigned.
- Nitrite [cytosol] + Nitrate [periplasm] => Nitrite [periplasm] + Nitrate [cytosol]. nitrate transport in via nitrite antiport, periplasmatic, no gene assigned.
- Nitrate [extracellular space] <=> Nitrate [periplasm]. Nitrate diffusion extracellular to periplasm, no gene assigned.
- ATP [cytosol] + H2O [cytosol] + Nitrate [periplasm] => ADP [cytosol] + H+ [cytosol] + Nitrate [cytosol] + phosphate [cytosol]. nitrate transport via ABC system, periplasmatic (EC 3.6.3.26), no gene assigned.
- H+ [periplasm] + Nitrate [periplasm] => H+ [cytosol] + Nitrate [cytosol]. nitrate transport in via proton symport, periplasmatic, no gene assigned.
- Nisoldipine (M5) Glucuronide [extracellular space] <=> Nisoldipine (M5) Glucuronide [periplasm]. Nisoldipine (M5) Glucuronide diffusion extracellular to periplasm, no gene assigned.
- H+ [periplasm] + Nisoldipine (M5) Glucuronide [periplasm] => H+ [cytosol] + Nisoldipine (M5) Glucuronide [cytosol]. Glucuronate transport in via proton symport Nisoldipine (M5) Glucuronide, periplasmatic, no gene assigned.
- Nisoldipine (M5) [cytosol] => Nisoldipine (M5) [periplasm]. beta-glucuronidase reaction product export Nisoldipine (M5), periplasmatic, no gene assigned.
- Nisoldipine (M5) [extracellular space] <=> Nisoldipine (M5) [periplasm]. Nisoldipine (M5) diffusion extracellular to periplasm, no gene assigned.
- Norverapamil Glucuronide [extracellular space] <=> Norverapamil Glucuronide [periplasm]. Norverapamil Glucuronide diffusion extracellular to periplasm, no gene assigned.
- H+ [periplasm] + Norverapamil Glucuronide [periplasm] => H+ [cytosol] + Norverapamil Glucuronide [cytosol]. Glucuronate transport in via proton symport Norverapamil Glucuronide, periplasmatic, no gene assigned.
- Norverapamil [extracellular space] <=> Norverapamil [periplasm]. Norverapamil diffusion extracellular to periplasm, no gene assigned.
- Nitrazepam, Benzalin, Neozepam [extracellular space] <=> Nitrazepam, Benzalin, Neozepam [periplasm]. Nitrazepam, Benzalin, Neozepam diffusion extracellular to periplasm, no gene assigned.
- N-Hydroxylated Phenacetin Glucuronide [extracellular space] <=> N-Hydroxylated Phenacetin Glucuronide [periplasm]. N-Hydroxylated Phenacetin Glucuronide diffusion extracellular to periplasm, no gene assigned.
- N-Hydroxylated Phenacetin Glucuronide [periplasm] + H+ [periplasm] => N-Hydroxylated Phenacetin Glucuronide [cytosol] + H+ [cytosol]. Glucuronate transport in via proton symport N-Hydroxylated Phenacetin Glucuronide, periplasmatic, no gene assigned.
- N-Hydroxylated Phenacetin [cytosol] => N-Hydroxylated Phenacetin [periplasm]. beta-glucuronidase reaction product export N-Hydroxylated Phenacetin, periplasmatic, no gene assigned.
- N-Hydroxylated Phenacetin [extracellular space] <=> N-Hydroxylated Phenacetin [periplasm]. N-Hydroxylated Phenacetin diffusion extracellular to periplasm, no gene assigned.
- O2 [periplasm] => O2 [cytosol]. O2 transport in via diffusion, periplasmatic, no gene assigned.
- O2 [extracellular space] <=> O2 [periplasm]. O2 diffusion extracellular to periplasm, no gene assigned.
- octadecanoate (n-C18:0) [extracellular space] <=> octadecanoate (n-C18:0) [periplasm]. octadecanoate (n-C18:0) diffusion extracellular to periplasm, no gene assigned.
- H+ [periplasm] + octadecanoate (n-C18:0) [periplasm] => H+ [cytosol] + octadecanoate (n-C18:0) [cytosol]. Octadecanoate transport via proton symport, periplasmatic, no gene assigned.
- O-Desmethylepigalantamine Glucuronide [extracellular space] <=> O-Desmethylepigalantamine Glucuronide [periplasm]. O-Desmethylepigalantamine Glucuronide diffusion extracellular to periplasm, no gene assigned.
- H+ [periplasm] + O-Desmethylepigalantamine Glucuronide [periplasm] => H+ [cytosol] + O-Desmethylepigalantamine Glucuronide [cytosol]. Glucuronate transport in via proton symport O-Desmethylepigalantamine Glucuronide, periplasmatic, no gene assigned.
- O-Desmethylepigalantamine [cytosol] => O-Desmethylepigalantamine [periplasm]. beta-glucuronidase reaction product export O-Desmethylepigalantamine, periplasmatic, no gene assigned.
- O-Desmethylepigalantamine [extracellular space] <=> O-Desmethylepigalantamine [periplasm]. O-Desmethylepigalantamine diffusion extracellular to periplasm, no gene assigned.
- O-Desmethylgalantamine Glucuronide [extracellular space] <=> O-Desmethylgalantamine Glucuronide [periplasm]. O-Desmethylgalantamine Glucuronide diffusion extracellular to periplasm, no gene assigned.
- H+ [periplasm] + O-Desmethylgalantamine Glucuronide [periplasm] => H+ [cytosol] + O-Desmethylgalantamine Glucuronide [cytosol]. Glucuronate transport in via proton symport O-Desmethylgalantamine Glucuronide, periplasmatic, no gene assigned.
- O-Desmethylgalantamine [cytosol] => O-Desmethylgalantamine [periplasm]. beta-glucuronidase reaction product export O-Desmethylgalantamine, periplasmatic, no gene assigned.
- O-Desmethylgalantamine [extracellular space] <=> O-Desmethylgalantamine [periplasm]. O-Desmethylgalantamine diffusion extracellular to periplasm, no gene assigned.
- Etravarine Monohydroxylated Glucuronide (M7) [extracellular space] <=> Etravarine Monohydroxylated Glucuronide (M7) [periplasm]. Etravarine Monohydroxylated Glucuronide (M7) diffusion extracellular to periplasm, no gene assigned.
- H+ [periplasm] + Etravarine Monohydroxylated Glucuronide (M7) [periplasm] => H+ [cytosol] + Etravarine Monohydroxylated Glucuronide (M7) [cytosol]. Glucuronate transport in via proton symport Etravarine Monohydroxylated Glucuronide (M7), periplasmatic, no gene assigned.
- Etravarine Monohydroxylated (M1, M2, M3) [cytosol] => Etravarine Monohydroxylated (M1, M2, M3) [periplasm]. beta-glucuronidase reaction product export Etravarine Monohydroxylated (M1  M2  M3), periplasmatic, no gene assigned.
- Etravarine Monohydroxylated (M1, M2, M3) [extracellular space] <=> Etravarine Monohydroxylated (M1, M2, M3) [periplasm]. Etravarine Monohydroxylated (M1, M2, M3) diffusion extracellular to periplasm, no gene assigned.
- Phenobarbital O-Glucuronide [extracellular space] <=> Phenobarbital O-Glucuronide [periplasm]. Phenobarbital O-Glucuronide diffusion extracellular to periplasm, no gene assigned.
- H+ [periplasm] + Phenobarbital O-Glucuronide [periplasm] => H+ [cytosol] + Phenobarbital O-Glucuronide [cytosol]. Glucuronate transport in via proton symport Phenobarbital O-Glucuronide, periplasmatic, no gene assigned.
- P-Hydroxyphenobarbital [cytosol] => P-Hydroxyphenobarbital [periplasm]. beta-glucuronidase reaction product export P-Hydroxyphenobarbital, periplasmatic, no gene assigned.
- P-Hydroxyphenobarbital [extracellular space] <=> P-Hydroxyphenobarbital [periplasm]. P-Hydroxyphenobarbital diffusion extracellular to periplasm, no gene assigned.
- oxalate(2-) [cytosol] => oxalate(2-) [periplasm]. Oxalate secretion by diffusion, periplasmatic, no gene assigned.
- oxalate(2-) [extracellular space] <=> oxalate(2-) [periplasm]. oxalate(2-) diffusion extracellular to periplasm, no gene assigned.
- phenylacetate [extracellular space] <=> phenylacetate [periplasm]. phenylacetate diffusion extracellular to periplasm, no gene assigned.
- H+ [periplasm] + phenylacetate [periplasm] <=> H+ [cytosol] + phenylacetate [cytosol]. phenylacetate transport in via proton symporter, periplasmatic, no gene assigned.
- Lead [extracellular space] <=> Lead [periplasm]. Lead diffusion extracellular to periplasm, no gene assigned.
- ATP [cytosol] + H2O [cytosol] + Lead [cytosol] => ADP [cytosol] + H+ [cytosol] + Lead [periplasm] + phosphate [cytosol]. Lead (Pb+2) ABC transporter, periplasmatic, no gene assigned.
- p-Cresol [extracellular space] <=> p-Cresol [periplasm]. p-Cresol diffusion extracellular to periplasm, no gene assigned.
- H+ [periplasm] + p-Cresol [periplasm] <=> H+ [cytosol] + p-Cresol [cytosol]. p-cresol transport via proton symport, periplasmatic, no gene assigned.
- Protoheme [extracellular space] <=> Protoheme [periplasm]. Protoheme diffusion extracellular to periplasm, no gene assigned.
- ATP [cytosol] + H2O [cytosol] + Protoheme [periplasm] => ADP [cytosol] + H+ [cytosol] + Protoheme [cytosol] + phosphate [cytosol]. Heme transport via ABC system, periplasmatic, no gene assigned.
- L-phenylalanine [extracellular space] <=> L-phenylalanine [periplasm]. L-phenylalanine diffusion extracellular to periplasm, no gene assigned.
- H+ [periplasm] + L-phenylalanine [periplasm] => H+ [cytosol] + L-phenylalanine [cytosol]. L-phenylalanine transport via proton symport, periplasmatic, no gene assigned.
- L-phenylalanine [periplasm] <=> L-phenylalanine [cytosol]. Transport of L-Phenylalanine  via Diffusion, periplasmatic, no gene assigned.
- 3-(3-Hydroxyphenyl)Propionate Glucuronide [extracellular space] <=> 3-(3-Hydroxyphenyl)Propionate Glucuronide [periplasm]. 3-(3-Hydroxyphenyl)Propionate Glucuronide diffusion extracellular to periplasm, no gene assigned.
- H+ [periplasm] + 3-(3-Hydroxyphenyl)Propionate Glucuronide [periplasm] => H+ [cytosol] + 3-(3-Hydroxyphenyl)Propionate Glucuronide [cytosol]. Glucuronate transport in via proton symport 3-(3-Hydroxyphenyl)Propionate Glucuronide, periplasmatic, no gene assigned.
- p-hydroxyphenylpropionic acid [cytosol] => p-hydroxyphenylpropionic acid [periplasm]. beta-glucuronidase reaction product export 3-(3-hydroxyphenyl)propionate, periplasmatic, no gene assigned.
- p-hydroxyphenylpropionic acid [extracellular space] <=> p-hydroxyphenylpropionic acid [periplasm]. p-hydroxyphenylpropionic acid diffusion extracellular to periplasm, no gene assigned.
- Phenacetin Glucuronide [extracellular space] <=> Phenacetin Glucuronide [periplasm]. Phenacetin Glucuronide diffusion extracellular to periplasm, no gene assigned.
- H+ [periplasm] + Phenacetin Glucuronide [periplasm] => H+ [cytosol] + Phenacetin Glucuronide [cytosol]. Glucuronate transport in via proton symport Phenacetin Glucuronide, periplasmatic, no gene assigned.
- Pimelate [extracellular space] <=> Pimelate [periplasm]. Pimelate diffusion extracellular to periplasm, no gene assigned.
- Pimelate [periplasm] <=> Pimelate [cytosol]. pimelate transport via diffusion, reversible, periplasmatic, no gene assigned.
- ATP [cytosol] + H2O [cytosol] + phosphate [periplasm] => ADP [cytosol] + H+ [cytosol] + 2 phosphate [cytosol]. phosphate transport via ABC system, periplasmatic, no gene assigned.
- H+ [periplasm] + phosphate [periplasm] => H+ [cytosol] + phosphate [cytosol]. PIt6b irreversible, periplasmatic, no gene assigned.
- 3 Sodium [periplasm] + phosphate [periplasm] => 3 Sodium [cytosol] + phosphate [cytosol]. PIt7ir, periplasmatic, no gene assigned.
- phosphate [extracellular space] <=> phosphate [periplasm]. hydrogenphosphate diffusion extracellular to periplasm, no gene assigned.
- (R)-Pantothenate [extracellular space] <=> (R)-Pantothenate [periplasm]. (R)-Pantothenate diffusion extracellular to periplasm, no gene assigned.
- Sodium [periplasm] + (R)-Pantothenate [periplasm] => Sodium [cytosol] + (R)-Pantothenate [cytosol]. Pantothenate sodium symporter, periplasmatic, no gene assigned.
- H+ [cytosol] + Propionate [cytosol] <=> H+ [periplasm] + Propionate [periplasm]. Propionate transport via proton symport reversible, periplasmatic, no gene assigned.
- Propionate [extracellular space] <=> Propionate [periplasm]. propionate diffusion extracellular to periplasm, no gene assigned.
- Diphosphate [cytosol] => Diphosphate [periplasm]. Diphosphate exporter, periplasmatic, no gene assigned.
- Diphosphate [extracellular space] <=> Diphosphate [periplasm]. Diphosphate diffusion extracellular to periplasm, no gene assigned.
- Phenylpropanoate [extracellular space] <=> Phenylpropanoate [periplasm]. Phenylpropanoate diffusion extracellular to periplasm, no gene assigned.
- H+ [periplasm] + Phenylpropanoate [periplasm] <=> H+ [cytosol] + Phenylpropanoate [cytosol]. 3-phenylpropionate transport via proton symport, reversible, periplasmatic, no gene assigned.
- Probenecid Acyl Beta-D-Glucuronide [extracellular space] <=> Probenecid Acyl Beta-D-Glucuronide [periplasm]. Probenecid Acyl Beta-D-Glucuronide diffusion extracellular to periplasm, no gene assigned.
- H+ [periplasm] + Probenecid Acyl Beta-D-Glucuronide [periplasm] => H+ [cytosol] + Probenecid Acyl Beta-D-Glucuronide [cytosol]. Glucuronate transport in via proton symport Probenecid Acyl Beta-D-Glucuronide, periplasmatic, no gene assigned.
- Probenecid [cytosol] => Probenecid [periplasm]. beta-glucuronidase reaction product export Probenecid, periplasmatic, no gene assigned.
- Probenecid [extracellular space] <=> Probenecid [periplasm]. Probenecid diffusion extracellular to periplasm, no gene assigned.
- Prontosil Glucuronide [extracellular space] <=> Prontosil Glucuronide [periplasm]. Prontosil Glucuronide diffusion extracellular to periplasm, no gene assigned.
- H+ [periplasm] + Prontosil Glucuronide [periplasm] => H+ [cytosol] + Prontosil Glucuronide [cytosol]. Glucuronate transport in via proton symport Prontosil Glucuronide, periplasmatic, no gene assigned.
- Prontosil [cytosol] => Prontosil [periplasm]. beta-glucuronidase reaction product export Prontosil, periplasmatic, no gene assigned.
- Prontosil [extracellular space] <=> Prontosil [periplasm]. Prontosil diffusion extracellular to periplasm, no gene assigned.
- Propranolol Glucuronide [extracellular space] <=> Propranolol Glucuronide [periplasm]. Propranolol Glucuronide diffusion extracellular to periplasm, no gene assigned.
- H+ [periplasm] + Propranolol Glucuronide [periplasm] => H+ [cytosol] + Propranolol Glucuronide [cytosol]. Glucuronate transport in via proton symport Propranolol Glucuronide, periplasmatic, no gene assigned.
- Propranolol [cytosol] => Propranolol [periplasm]. beta-glucuronidase reaction product export Propranolol, periplasmatic, no gene assigned.
- Propranolol [extracellular space] <=> Propranolol [periplasm]. Propranolol diffusion extracellular to periplasm, no gene assigned.
- L-proline [extracellular space] <=> L-proline [periplasm]. L-proline diffusion extracellular to periplasm, no gene assigned.
- L-proline [periplasm] <=> L-proline [cytosol]. Transport of Proline via Pat4, periplasmatic, no gene assigned.
- ATP [cytosol] + H2O [cytosol] + L-proline [periplasm] => ADP [cytosol] + H+ [cytosol] + phosphate [cytosol] + L-proline [cytosol]. L-proline transport via ABC system, periplasmatic, no gene assigned.
- H+ [periplasm] + L-proline [periplasm] => H+ [cytosol] + L-proline [cytosol]. L proline transport in via proton symport, periplasmatic, no gene assigned.
- Sodium [periplasm] + L-proline [periplasm] => Sodium [cytosol] + L-proline [cytosol]. Na+/Proline-L Symporter, periplasmatic, no gene assigned.
- Paroxetine Mii Glucuronide [extracellular space] <=> Paroxetine Mii Glucuronide [periplasm]. Paroxetine Mii Glucuronide diffusion extracellular to periplasm, no gene assigned.
- H+ [periplasm] + Paroxetine Mii Glucuronide [periplasm] => H+ [cytosol] + Paroxetine Mii Glucuronide [cytosol]. Glucuronate transport in via proton symport Paroxetine Mii Glucuronide, periplasmatic, no gene assigned.
- Paroxetine Mii [cytosol] => Paroxetine Mii [periplasm]. beta-glucuronidase reaction product export Paroxetine Mii, periplasmatic, no gene assigned.
- Paroxetine Mii [extracellular space] <=> Paroxetine Mii [periplasm]. Paroxetine Mii diffusion extracellular to periplasm, no gene assigned.
- Paroxetine Mi Glucuronide [extracellular space] <=> Paroxetine Mi Glucuronide [periplasm]. Paroxetine Mi Glucuronide diffusion extracellular to periplasm, no gene assigned.
- H+ [periplasm] + Paroxetine Mi Glucuronide [periplasm] => H+ [cytosol] + Paroxetine Mi Glucuronide [cytosol]. Glucuronate transport in via proton symport Paroxetine Mi Glucuronide, periplasmatic, no gene assigned.
- Paroxetine Mi [cytosol] => Paroxetine Mi [periplasm]. beta-glucuronidase reaction product export Paroxetine Mi, periplasmatic, no gene assigned.
- Paroxetine Mi [extracellular space] <=> Paroxetine Mi [periplasm]. Paroxetine Mi diffusion extracellular to periplasm, no gene assigned.
- pitavastatin-glucuronide [extracellular space] <=> pitavastatin-glucuronide [periplasm]. pitavastatin-glucuronide diffusion extracellular to periplasm, no gene assigned.
- H+ [periplasm] + pitavastatin-glucuronide [periplasm] => H+ [cytosol] + pitavastatin-glucuronide [cytosol]. Glucuronate transport in via proton symport pitavastatin-glucuronide, periplasmatic, no gene assigned.
- pitavastatin [cytosol] => pitavastatin [periplasm]. beta-glucuronidase reaction product export pitavastatin, periplasmatic, no gene assigned.
- pitavastatin [extracellular space] <=> pitavastatin [periplasm]. pitavastatin diffusion extracellular to periplasm, no gene assigned.
- pravastatin glucuronide [extracellular space] <=> pravastatin glucuronide [periplasm]. pravastatin glucuronide diffusion extracellular to periplasm, no gene assigned.
- H+ [periplasm] + pravastatin glucuronide [periplasm] => H+ [cytosol] + pravastatin glucuronide [cytosol]. Glucuronate transport in via proton symport pravastatin glucuronide, periplasmatic, no gene assigned.
- pravastatin [cytosol] => pravastatin [periplasm]. beta-glucuronidase reaction product export pravastatin, periplasmatic, no gene assigned.
- pravastatin [extracellular space] <=> pravastatin [periplasm]. pravastatin diffusion extracellular to periplasm, no gene assigned.
- Pyridoxamine [extracellular space] <=> Pyridoxamine [periplasm]. Pyridoxamine diffusion extracellular to periplasm, no gene assigned.
- ATP [cytosol] + H2O [cytosol] + Pyridoxamine [periplasm] => ADP [cytosol] + H+ [cytosol] + phosphate [cytosol] + Pyridoxamine [cytosol]. Pyridoxamine transport via ECF transporter, periplasmatic, no gene assigned.
- Pyridoxine [extracellular space] <=> Pyridoxine [periplasm]. Pyridoxine diffusion extracellular to periplasm, no gene assigned.
- ATP [cytosol] + H2O [cytosol] + Pyridoxine [periplasm] => ADP [cytosol] + H+ [cytosol] + phosphate [cytosol] + Pyridoxine [cytosol]. Pyridoxine transport via ECF transporter, periplasmatic, no gene assigned.
- Pyridoxal [extracellular space] <=> Pyridoxal [periplasm]. Pyridoxal diffusion extracellular to periplasm, no gene assigned.
- ATP [cytosol] + H2O [cytosol] + Pyridoxal [periplasm] => ADP [cytosol] + H+ [cytosol] + phosphate [cytosol] + Pyridoxal [cytosol]. Pyridoxal transport via ECF transporter, periplasmatic, no gene assigned.
- Lactam N-Glucuronide Of R406 [extracellular space] <=> Lactam N-Glucuronide Of R406 [periplasm]. Lactam N-Glucuronide Of R406 diffusion extracellular to periplasm, no gene assigned.
- H+ [periplasm] + Lactam N-Glucuronide Of R406 [periplasm] => H+ [cytosol] + Lactam N-Glucuronide Of R406 [cytosol]. Glucuronate transport in via proton symport Lactam N-Glucuronide Of R406, periplasmatic, no gene assigned.
- R406 [cytosol] => R406 [periplasm]. beta-glucuronidase reaction product export R406, periplasmatic, no gene assigned.
- R406 [extracellular space] <=> R406 [periplasm]. R406 diffusion extracellular to periplasm, no gene assigned.
- Glucuronide R529 [extracellular space] <=> Glucuronide R529 [periplasm]. Glucuronide R529 diffusion extracellular to periplasm, no gene assigned.
- H+ [periplasm] + Glucuronide R529 [periplasm] => H+ [cytosol] + Glucuronide R529 [cytosol]. Glucuronate transport in via proton symport Glucuronide R529, periplasmatic, no gene assigned.
- R529 [cytosol] => R529 [periplasm]. beta-glucuronidase reaction product export R529, periplasmatic, no gene assigned.
- R529 [extracellular space] <=> R529 [periplasm]. R529 diffusion extracellular to periplasm, no gene assigned.
- R788 (Fostamatinib) [extracellular space] <=> R788 (Fostamatinib) [periplasm]. R788 (Fostamatinib) diffusion extracellular to periplasm, no gene assigned.
- regorafenib-N-ß-glucuronide [extracellular space] <=> regorafenib-N-ß-glucuronide [periplasm]. regorafenib-N-?î?Ö-glucuronide diffusion extracellular to periplasm, no gene assigned.
- H+ [periplasm] + regorafenib-N-ß-glucuronide [periplasm] => H+ [cytosol] + regorafenib-N-ß-glucuronide [cytosol]. Glucuronate transport in via proton symport regorafenib-glucuronide, periplasmatic, no gene assigned.
- Regorafenib [cytosol] => Regorafenib [periplasm]. beta-glucuronidase reaction product export regorafenib, periplasmatic, no gene assigned.
- Regorafenib [extracellular space] <=> Regorafenib [periplasm]. Regorafenib diffusion extracellular to periplasm, no gene assigned.
- Repaglinide Acyl-Beta-D-Glucuronide [extracellular space] <=> Repaglinide Acyl-Beta-D-Glucuronide [periplasm]. Repaglinide Acyl-Beta-D-Glucuronide diffusion extracellular to periplasm, no gene assigned.
- H+ [periplasm] + Repaglinide Acyl-Beta-D-Glucuronide [periplasm] => H+ [cytosol] + Repaglinide Acyl-Beta-D-Glucuronide [cytosol]. Glucuronate transport in via proton symport Repaglinide Acyl-Beta-D-Glucuronide, periplasmatic, no gene assigned.
- Repaglinide [cytosol] => Repaglinide [periplasm]. beta-glucuronidase reaction product export Repaglinide, periplasmatic, no gene assigned.
- Repaglinide [extracellular space] <=> Repaglinide [periplasm]. Repaglinide diffusion extracellular to periplasm, no gene assigned.
- Riboflavin [extracellular space] <=> Riboflavin [periplasm]. Riboflavin diffusion extracellular to periplasm, no gene assigned.
- H+ [periplasm] + Riboflavin [periplasm] <=> H+ [cytosol] + Riboflavin [cytosol]. riboflavin transport in via proton symport reversible, periplasmatic, no gene assigned.
- D-ribose [extracellular space] <=> D-ribose [periplasm]. D-ribose diffusion extracellular to periplasm, no gene assigned.
- ATP [cytosol] + H2O [cytosol] + D-ribose [periplasm] => ADP [cytosol] + H+ [cytosol] + phosphate [cytosol] + D-ribose [cytosol]. D-ribose transport via ABC system, periplasmatic (EC 3.6.3.17), no gene assigned.
- ATP [cytosol] + H2O [cytosol] + D-ribose [cytosol] => ADP [cytosol] + H+ [cytosol] + phosphate [cytosol] + D-ribose [periplasm]. D-ribose transport out via ABC system, periplasmatic, no gene assigned.
- SKF 104557 Carbamyl Glucuronide [extracellular space] <=> SKF 104557 Carbamyl Glucuronide [periplasm]. SKF 104557 Carbamyl Glucuronide diffusion extracellular to periplasm, no gene assigned.
- H+ [periplasm] + SKF 104557 Carbamyl Glucuronide [periplasm] => H+ [cytosol] + SKF 104557 Carbamyl Glucuronide [cytosol]. Glucuronate transport in via proton symport SKF 104557 Carbamyl Glucuronide, periplasmatic, no gene assigned.
- SKF 104557 (N-Despropyl Ropinirole) [cytosol] => SKF 104557 (N-Despropyl Ropinirole) [periplasm]. beta-glucuronidase reaction product export SKF 104557  (N-Despropyl Ropinirole), periplasmatic, no gene assigned.
- SKF 104557 (N-Despropyl Ropinirole) [extracellular space] <=> SKF 104557 (N-Despropyl Ropinirole) [periplasm]. SKF 104557  (N-Despropyl Ropinirole) diffusion extracellular to periplasm, no gene assigned.
- SKF 96990 Glucuronide [extracellular space] <=> SKF 96990 Glucuronide [periplasm]. SKF 96990 Glucuronide diffusion extracellular to periplasm, no gene assigned.
- H+ [periplasm] + SKF 96990 Glucuronide [periplasm] => H+ [cytosol] + SKF 96990 Glucuronide [cytosol]. Glucuronate transport in via proton symport SKF 96990 Glucuronide, periplasmatic, no gene assigned.
- SKF 96990 [cytosol] => SKF 96990 [periplasm]. beta-glucuronidase reaction product export SKF 96990, periplasmatic, no gene assigned.
- SKF 96990 [extracellular space] <=> SKF 96990 [periplasm]. SKF 96990 diffusion extracellular to periplasm, no gene assigned.
- SKF 89124 Glucuronide [extracellular space] <=> SKF 89124 Glucuronide [periplasm]. SKF 89124 Glucuronide diffusion extracellular to periplasm, no gene assigned.
- H+ [periplasm] + SKF 89124 Glucuronide [periplasm] => H+ [cytosol] + SKF 89124 Glucuronide [cytosol]. Glucuronate transport in via proton symport SKF 89124 Glucuronide, periplasmatic, no gene assigned.
- Hydroxy Ropinirole [cytosol] => Hydroxy Ropinirole [periplasm]. beta-glucuronidase reaction product export Hydroxy Ropinirole, periplasmatic, no gene assigned.
- Hydroxy Ropinirole [extracellular space] <=> Hydroxy Ropinirole [periplasm]. Hydroxy Ropinirole diffusion extracellular to periplasm, no gene assigned.
- rosuvastatin-glucuronide [extracellular space] <=> rosuvastatin-glucuronide [periplasm]. rosuvastatin-glucuronide diffusion extracellular to periplasm, no gene assigned.
- H+ [periplasm] + rosuvastatin-glucuronide [periplasm] => H+ [cytosol] + rosuvastatin-glucuronide [cytosol]. Glucuronate transport in via proton symport rosuvastatin-glucuronide, periplasmatic, no gene assigned.
- rosuvastatin [cytosol] => rosuvastatin [periplasm]. beta-glucuronidase reaction product export rosuvastatin, periplasmatic, no gene assigned.
- rosuvastatin [extracellular space] <=> rosuvastatin [periplasm]. rosuvastatin diffusion extracellular to periplasm, no gene assigned.
- R-6-Hydroxywarfarin Glucuronate [extracellular space] <=> R-6-Hydroxywarfarin Glucuronate [periplasm]. R-6-Hydroxywarfarin Glucuronate diffusion extracellular to periplasm, no gene assigned.
- R-6-Hydroxywarfarin Glucuronate [periplasm] + H+ [periplasm] => R-6-Hydroxywarfarin Glucuronate [cytosol] + H+ [cytosol]. Glucuronate transport in via proton symport R-6-Hydroxywarfarin Glucuronate, periplasmatic, no gene assigned.
- R-6-Hydroxywarfarin [cytosol] => R-6-Hydroxywarfarin [periplasm]. beta-glucuronidase reaction product export R-6-Hydroxywarfarin, periplasmatic, no gene assigned.
- R-6-Hydroxywarfarin [extracellular space] <=> R-6-Hydroxywarfarin [periplasm]. R-6-Hydroxywarfarin diffusion extracellular to periplasm, no gene assigned.
- R-7-Hydroxy Warfarin Glucuronate [extracellular space] <=> R-7-Hydroxy Warfarin Glucuronate [periplasm]. R-7-Hydroxy Warfarin Glucuronate diffusion extracellular to periplasm, no gene assigned.
- R-7-Hydroxy Warfarin Glucuronate [periplasm] + H+ [periplasm] => R-7-Hydroxy Warfarin Glucuronate [cytosol] + H+ [cytosol]. Glucuronate transport in via proton symport R-7-Hydroxy Warfarin Glucuronate, periplasmatic, no gene assigned.
- R-7-Hydroxywarfarin [cytosol] => R-7-Hydroxywarfarin [periplasm]. beta-glucuronidase reaction product export R-7-Hydroxywarfarin, periplasmatic, no gene assigned.
- R-7-Hydroxywarfarin [extracellular space] <=> R-7-Hydroxywarfarin [periplasm]. R-7-Hydroxywarfarin diffusion extracellular to periplasm, no gene assigned.
- R-8-Hydroxywarfarin Glucuronate [extracellular space] <=> R-8-Hydroxywarfarin Glucuronate [periplasm]. R-8-Hydroxywarfarin Glucuronate diffusion extracellular to periplasm, no gene assigned.
- R-8-Hydroxywarfarin Glucuronate [periplasm] + H+ [periplasm] => R-8-Hydroxywarfarin Glucuronate [cytosol] + H+ [cytosol]. Glucuronate transport in via proton symport R-8-Hydroxywarfarin Glucuronate, periplasmatic, no gene assigned.
- R-8-Hydroxywarfarin [cytosol] => R-8-Hydroxywarfarin [periplasm]. beta-glucuronidase reaction product export R-8-Hydroxywarfarin, periplasmatic, no gene assigned.
- R-8-Hydroxywarfarin [extracellular space] <=> R-8-Hydroxywarfarin [periplasm]. R-8-Hydroxywarfarin diffusion extracellular to periplasm, no gene assigned.
- Salicin [extracellular space] <=> Salicin [periplasm]. Salicin diffusion extracellular to periplasm, no gene assigned.
- Phosphoenolpyruvate [cytosol] + Salicin [periplasm] => Pyruvate [cytosol] + Salicin 6-phosphate [cytosol]. salicin transport via PEP:Pyr PTS, periplasmatic, no gene assigned.
- D-glucitol [extracellular space] <=> D-glucitol [periplasm]. D-glucitol diffusion extracellular to periplasm, no gene assigned.
- Phosphoenolpyruvate [cytosol] + D-glucitol [periplasm] => Pyruvate [cytosol] + D-Sorbitol 6-phosphate [cytosol]. D sorbitol transport via PEPPyr PTS, periplasmatic, no gene assigned.
- Sb-611855 (Intermediate Of M3) [cytosol] => Sb-611855 (Intermediate Of M3) [periplasm]. beta-glucuronidase reaction product export Sb-611855 (Intermediate Of M3), periplasmatic, no gene assigned.
- Sb-611855 (Intermediate Of M3) [extracellular space] <=> Sb-611855 (Intermediate Of M3) [periplasm]. Sb-611855 (Intermediate Of M3) diffusion extracellular to periplasm, no gene assigned.
- Sb_Y (Intermediate Of M4) [cytosol] => Sb_Y (Intermediate Of M4) [periplasm]. beta-glucuronidase reaction product export Sb_Y (Intermediate Of M4), periplasmatic, no gene assigned.
- Sb_Y (Intermediate Of M4) [extracellular space] <=> Sb_Y (Intermediate Of M4) [periplasm]. Sb_Y (Intermediate Of M4) diffusion extracellular to periplasm, no gene assigned.
- SCH 488128 [extracellular space] <=> SCH 488128 [periplasm]. SCH 488128 diffusion extracellular to periplasm, no gene assigned.
- H+ [periplasm] + SCH 488128 [periplasm] => H+ [cytosol] + SCH 488128 [cytosol]. Glucuronate transport in via proton symport SCH 488128, periplasmatic, no gene assigned.